One subsystem of AGORA2 Paenibacillus sp HGF7, a genome-scale metabolic model of Paenibacillus sp HGF7, version 2.01: 9 reactions and 10 genes.
Reactions are grouped by the subsystem they have in other AGORA2 strains.

1. Acetyl Coenzyme A C-Acetyltransferase, EC 2.3.1.9
   2 Acetyl-CoA ⇌ Acetoacetyl-CoA + Coenzyme A  (cytoplasm)
   Genes: HMPREF9413_RS07800 or HMPREF9413_RS18385 or HMPREF9413_RS18385 or HMPREF9413_RS07800

2. anthranilate synthase, EC 4.1.3.27
   chorismate + L-glutamine → anthranilate + L-glutamate + proton + Pyruvate  (cytoplasm)
   Genes: HMPREF9413_RS03070 and HMPREF9413_RS03365

3. anthranilate phosphoribosyltransferase, EC 2.4.2.18
   anthranilate + 5-Phospho-alpha-D-ribose 1-diphosphate → Diphosphate + N-(5-Phospho-D-ribosyl)anthranilate  (cytoplasm)
   Genes: HMPREF9413_RS03360

4. phosphoribosylanthranilate isomerase, EC 5.3.1.24
   N-(5-Phospho-D-ribosyl)anthranilate ⇌ 1-(2-Carboxyphenylamino)-1-deoxy-D-ribulose 5-phosphate  (cytoplasm)
   Genes: HMPREF9413_RS03350

5. indole-3-glycerol-phosphate synthase, EC 4.1.1.48
   1-(2-Carboxyphenylamino)-1-deoxy-D-ribulose 5-phosphate + proton → C-(3-Indolyl)-glycerol 3-phosphate + Carbon dioxide + Water  (cytoplasm)
   Genes: HMPREF9413_RS03355

6. tryptophan synthase (indoleglycerol phosphate), EC 4.2.1.20
   C-(3-Indolyl)-glycerol 3-phosphate + L-serine → Glyceraldehyde 3-phosphate + Water + L-tryptophan  (cytoplasm)
   Genes: (HMPREF9413_RS22705 or HMPREF9413_RS03345) and HMPREF9413_RS03340

7. (1S,2R)-1-C-(indol-3-yl)glycerol 3-phosphate, EC 4.2.1.20
   C-(3-Indolyl)-glycerol 3-phosphate ⇌ Glyceraldehyde 3-phosphate + Indole  (cytoplasm)
   Genes: HMPREF9413_RS03340 and (HMPREF9413_RS03345 or HMPREF9413_RS22705)

8. tryptophan synthase (indole), EC 4.2.1.122, 4.2.1.20
   Indole + L-serine → Water + L-tryptophan  (cytoplasm)
   Genes: HMPREF9413_RS03340 and (HMPREF9413_RS22705 or HMPREF9413_RS03345)

9. anthranilate synthase 2, EC 4.1.3.27
   chorismate + Ammonium → anthranilate + Water + proton + Pyruvate  (cytoplasm)
   Genes: HMPREF9413_RS03365 and HMPREF9413_RS03070

Genes: HMPREF9413_RS07800, HMPREF9413_RS18385, HMPREF9413_RS03360, HMPREF9413_RS03070, HMPREF9413_RS03365, HMPREF9413_RS03355, HMPREF9413_RS03350, HMPREF9413_RS22705, HMPREF9413_RS03345, HMPREF9413_RS03340

Subsystem: Tryptophan metabolism